One subsystem of TobliquusAS611_SEED_model (emilpaulitz/PCM), a genome-scale metabolic model of an organism or community that the file does not name: 3 reactions.
The model file names no subsystems; reactions are grouped by the subsystem or pathway that their identifiers have in BiGG, VMH, KEGG or MetaCyc, so a group may be only a fragment of its pathway.

reaction | equation | compartment | EC | gene rule | PMID
L asparagine hydro lyase 3 cyanoalanine forming m0 | L-Asparagine ⇌ H2O + L-3-Cyanoalanine | mitochondria_0 | 4.2.1.65 | unknown gene | -
3-Cyano-L-alanine aminohydrolase | 2 H2O + L-3-Cyanoalanine → NH3 + L-Aspartate | mitochondria_0 | 3.5.5.4 | unknown gene | -
L-cysteine hydrogen-sulfide-lyase (adding HCN) | L-Cysteine + HCN ⇌ H+ + H2S + L-3-Cyanoalanine | mitochondria_0 | 4.4.1.9 | unknown gene | -

Subsystem: Cyanoamino acid metabolism